One subsystem of Treponema_bryantii_NK4A124_[TrebryNK4A124_FD]-draft (thh32/MiMiC2), a genome-scale metabolic model of Treponema bryantii NK4A124: 32 reactions and 5 genes.

1. Propanoyl-CoA:carbon-dioxide ligase (ADP-forming), EC 6.4.1.3
   ATP + H2CO3 + Propionyl-CoA → H+ + ADP + Phosphate + D-methylmalonyl-CoA  (cytosol)
   Genes: scaffold00002_240246_238762

2. (3R)-3-Hydroxypalmitoyl-[acyl-carrier-protein]:NADP+ oxidoreductase, EC 1.1.1.100
   NADP + R-3-hydroxypalmitoyl-acyl-carrierprotein- ⇌ H+ + NADPH + 3-oxohexadecanoyl-acp  (cytosol)
   Genes: scaffold00007_168353_167583

3. (3R)-3-Hydroxyhexanoyl-[acyl-carrier-protein]:NADP+ oxidoreductase, EC 1.1.1.100
   NADP + D-3-Hydroxyhexanoyl-[acp] ⇌ H+ + NADPH + 3-Oxohexanoyl-[acp]  (cytosol)
   Genes: scaffold00007_168353_167583

4. (3R)-3-Hydroxybutanoyl-[acyl-carrier protein]:NADP+ oxidoreductase, EC 1.1.1.100
   NADP + (R)-3-Hydroxybutanoyl-[acyl-carrier protein] ⇌ H+ + NADPH + Acetoacetyl-ACP  (cytosol)
   Genes: scaffold00007_168353_167583

5. (3R)-3-Hydroxydodecanoyl-[acyl-carrier-protein]:NADP+ oxidoreductase, EC 1.1.1.100
   NADP + D-3-Hydroxydodecanoyl-[acp] ⇌ H+ + NADPH + 3-oxododecanoyl-acp  (cytosol)
   Genes: scaffold00007_168353_167583

6. (3R)-3-Hydroxyoctanoyl-[acyl-carrier-protein]:NADP+ oxidoreductase, EC 1.1.1.100
   NADP + (R)-3-Hydroxyoctanoyl-[acyl-carrier protein] ⇌ H+ + NADPH + 3-oxooctanoyl-acp  (cytosol)
   Genes: scaffold00007_168353_167583

7. (3R)-3-Hydroxytetradecanoyl-[acyl-carrier-protein]:NADP+ oxidoreductase, EC 1.1.1.100
   NADP + HMA ⇌ H+ + NADPH + 3-oxotetradecanoyl-acp  (cytosol)
   Genes: scaffold00007_168353_167583

8. Octanoyl-[acyl-carrier protein]:malonyl-[acyl-carrier-protein] C-acyltransferase (decarboxylating), EC 2.3.1.179, 2.3.1.41
   H+ + Octanoyl-ACP + Malonyl-acyl-carrierprotein- → CO2 + 3-oxodecanoyl-acp + ACP  (cytosol)
   Genes: scaffold00002_371458_372717 or scaffold00010_36186_34948 or scaffold00018_9878_8634

9. (3R)-3-Hydroxydecanoyl-[acyl-carrier-protein]:NADP+ oxidoreductase, EC 1.1.1.100
   H+ + NADPH + 3-oxodecanoyl-acp → NADP + (R)-3-Hydroxydecanoyl-[acyl-carrier protein]  (cytosol)
   Genes: scaffold00007_168353_167583

10. Tetradecanoyl-[acyl-carrier protein]:malonyl-[acyl-carrier-protein] C-acyltransferase (decarboxylating), EC 2.3.1.179, 2.3.1.41
   H+ + Malonyl-acyl-carrierprotein- + Myristoyl-ACP → CO2 + 3-oxohexadecanoyl-acp + ACP  (cytosol)
   Genes: scaffold00002_371458_372717 or scaffold00010_36186_34948 or scaffold00018_9878_8634

11. dodecanoyl-[acyl-carrier-protein]:malonyl-[acyl-carrier-protein] C-acyltransferase (decarboxylating), EC 2.3.1.179, 2.3.1.41
   H+ + Malonyl-acyl-carrierprotein- + Dodecanoyl-ACP → CO2 + 3-oxotetradecanoyl-acp + ACP  (cytosol)
   Genes: scaffold00002_371458_372717 or scaffold00010_36186_34948 or scaffold00018_9878_8634

12. butyryl-[acyl-carrier protein]:malonyl-[acyl-carrier-protein] C-acyltransferase (decarboxylating), EC 2.3.1.179, 2.3.1.41
   H+ + Malonyl-acyl-carrierprotein- + Butyryl-ACP → CO2 + 3-Oxohexanoyl-[acp] + ACP  (cytosol)
   Genes: scaffold00002_371458_372717 or scaffold00010_36186_34948 or scaffold00018_9878_8634

13. Decanoyl-[acyl-carrier protein]:malonyl-[acyl-carrier-protein] C-acyltransferase (decarboxylating), EC 2.3.1.179, 2.3.1.41
   H+ + Malonyl-acyl-carrierprotein- + Decanoyl-ACP → CO2 + 3-oxododecanoyl-acp + ACP  (cytosol)
   Genes: scaffold00002_371458_372717 or scaffold00010_36186_34948 or scaffold00018_9878_8634

14. hexanoyl-[acyl-carrier protein]:malonyl-[acyl-carrier-protein] C-acyltransferase (decarboxylating), EC 2.3.1.179, 2.3.1.41
   H+ + Malonyl-acyl-carrierprotein- + Hexanoyl-ACP → CO2 + 3-oxooctanoyl-acp + ACP  (cytosol)
   Genes: scaffold00002_371458_372717 or scaffold00010_36186_34948 or scaffold00018_9878_8634

15. 3-oxoacyl-[acyl-carrier-protein] synthase (n-C12:1), EC 2.3.1.179, 2.3.1.41
   H+ + Malonyl-acyl-carrierprotein- + cis-dec-3-enoyl-[acyl-carrier protein] → CO2 + ACP + 3-oxo-cis-dodec-5-enoyl-[acyl-carrier protein]  (cytosol)
   Genes: scaffold00002_371458_372717 or scaffold00010_36186_34948 or scaffold00018_9878_8634

16. 3-oxoacyl-[acyl-carrier-protein] reductase (n-C12:1), EC 1.1.1.100
   H+ + NADPH + 3-oxo-cis-dodec-5-enoyl-[acyl-carrier protein] ⇌ NADP + (R)-3-hydroxy-cis-dodec-5-enoyl-[acyl-carrier protein]  (cytosol)
   Genes: scaffold00007_168353_167583

17. 3-oxoacyl-[acyl-carrier-protein] synthase (n-C14:1), EC 2.3.1.179, 2.3.1.41
   H+ + Malonyl-acyl-carrierprotein- + cis-dodec-5-enoyl-[acyl-carrier protein] → CO2 + ACP + 3-oxo-cis-myristol-7-eoyl-[acyl-carrier protein]  (cytosol)
   Genes: scaffold00002_371458_372717 or scaffold00010_36186_34948 or scaffold00018_9878_8634

18. 3-oxoacyl-[acyl-carrier-protein] reductase (n-C14:1), EC 1.1.1.100
   H+ + NADPH + 3-oxo-cis-myristol-7-eoyl-[acyl-carrier protein] ⇌ NADP + (R)-3-hydroxy-cis-myristol-7-eoyl-[acyl-carrier protein]  (cytosol)
   Genes: scaffold00007_168353_167583

19. 3-oxoacyl-[acyl-carrier-protein] synthase (n-C16:1), EC 2.3.1.179, 2.3.1.41
   H+ + Malonyl-acyl-carrierprotein- + Tetradecenoyl-ACP → CO2 + ACP + 3-oxo-cis-palm-9-eoyl-[acyl-carrier protein]  (cytosol)
   Genes: scaffold00002_371458_372717 or scaffold00010_36186_34948 or scaffold00018_9878_8634

20. 3-oxoacyl-[acyl-carrier-protein] reductase (n-C16:1), EC 1.1.1.100
   H+ + NADPH + 3-oxo-cis-palm-9-eoyl-[acyl-carrier protein] ⇌ NADP + (R)-3-hydroxy-cis-palm-9-eoyl-[acyl-carrier protein]  (cytosol)
   Genes: scaffold00007_168353_167583

21. 3-oxoacyl-[acyl-carrier-protein] synthase (n-C18:0), EC 2.3.1.179, 2.3.1.41
   H+ + Malonyl-acyl-carrierprotein- + Palmitoyl-ACP → CO2 + ACP + 3-Oxooctadecanoyl-[acyl-carrier protein]  (cytosol)
   Genes: scaffold00002_371458_372717 or scaffold00010_36186_34948 or scaffold00018_9878_8634

22. 3-oxoacyl-[acyl-carrier-protein] reductase (n-C18:0), EC 1.1.1.100
   H+ + NADPH + 3-Oxooctadecanoyl-[acyl-carrier protein] ⇌ NADP + R-3-Hydroxyoctadecanoyl-acyl-carrierprotein-  (cytosol)
   Genes: scaffold00007_168353_167583

23. 3-oxoacyl-[acyl-carrier-protein] synthase (n-C18:1), EC 2.3.1.179, 2.3.1.41
   H+ + Malonyl-acyl-carrierprotein- + Hexadecenoyl-ACP → CO2 + ACP + 3-oxo-cis-vacc-11-enoyl-[acyl-carrier protein]  (cytosol)
   Genes: scaffold00002_371458_372717 or scaffold00010_36186_34948 or scaffold00018_9878_8634

24. 3-oxoacyl-[acyl-carrier-protein] reductase (n-C18:1), EC 1.1.1.100
   H+ + NADPH + 3-oxo-cis-vacc-11-enoyl-[acyl-carrier protein] ⇌ NADP + (R)-3-hydroxy-cis-vacc-11-enoyl-[acyl-carrier protein]  (cytosol)
   Genes: scaffold00007_168353_167583

25. b-ketoacyl synthetase (Iso-C14:0), EC 2.3.1.179, 2.3.1.41
   12 H+ + 8 NADPH + 4 Malonyl-acyl-carrierprotein- + Iso-C6:0 ACP → 4 CO2 + 4 H2O + 8 NADP + 4 ACP + Iso-C14:0 ACP  (cytosol)
   Genes: scaffold00002_371458_372717 or scaffold00010_36186_34948 or scaffold00018_9878_8634

26. b-ketoacyl synthetase (Iso-C15:0), EC 2.3.1.179, 2.3.1.41
   12 H+ + 8 NADPH + 4 Malonyl-acyl-carrierprotein- + Iso-C7:0 ACP → 4 CO2 + 4 H2O + 8 NADP + 4 ACP + iso-C15:0 ACP  (cytosol)
   Genes: scaffold00002_371458_372717 or scaffold00010_36186_34948 or scaffold00018_9878_8634

27. b-ketoacyl synthetase (C15:0), EC 2.3.1.179, 2.3.1.41
   15 H+ + 10 NADPH + 5 Malonyl-acyl-carrierprotein- + Fatty Acid (n-C5:0 ACP) → 5 CO2 + 5 H2O + 10 NADP + 5 ACP + pentadecanoyl-ACP (n-C15:0ACP)  (cytosol)
   Genes: scaffold00002_371458_372717 or scaffold00010_36186_34948 or scaffold00018_9878_8634

28. b-ketoacyl synthetase (Iso-C16:0), EC 2.3.1.179, 2.3.1.41
   15 H+ + 10 NADPH + 5 Malonyl-acyl-carrierprotein- + Iso-C6:0 ACP → 5 CO2 + 5 H2O + 10 NADP + 5 ACP + Iso-C16:0 ACP  (cytosol)
   Genes: scaffold00002_371458_372717 or scaffold00010_36186_34948 or scaffold00018_9878_8634

29. b-ketoacyl synthetase (C17:0), EC 2.3.1.179, 2.3.1.41
   18 H+ + 12 NADPH + 6 Malonyl-acyl-carrierprotein- + Fatty Acid (n-C5:0 ACP) → 6 CO2 + 6 H2O + 12 NADP + 6 ACP + heptadecanoyl-ACP (n-C17:0ACP)  (cytosol)
   Genes: scaffold00002_371458_372717 or scaffold00010_36186_34948 or scaffold00018_9878_8634

30. butanoyl-CoA:carbon-dioxide ligase (ADP-forming), EC 6.4.1.3
   4 H+ + ATP + H2CO3 + Butyryl-CoA → ADP + Phosphate + Ethylmalonyl-CoA  (cytosol)
   Genes: scaffold00002_240246_238762

31. MALONYL-ACPDECARBOX-RXN, EC 2.3.1.179, 2.3.1.41
   H+ + Malonyl-acyl-carrierprotein- → CO2 + Acetyl-ACP  (cytosol)
   Genes: scaffold00002_371458_372717 or scaffold00010_36186_34948 or scaffold00018_9878_8634

32. Acyl-[acyl-carrier-protein]:malonyl-[acyl-carrier-protein] C-acyltransferase (decarboxylating), EC 2.3.1.179, 2.3.1.41
   H+ + Malonyl-acyl-carrierprotein- + Acetyl-ACP → CO2 + Acetoacetyl-ACP + ACP  (cytosol)
   Genes: scaffold00002_371458_372717 or scaffold00010_36186_34948 or scaffold00018_9878_8634

Genes: scaffold00002_240246_238762, scaffold00007_168353_167583, scaffold00002_371458_372717, scaffold00010_36186_34948, scaffold00018_9878_8634

Subsystem: mycolate biosynthesis